BILE ACID SYNTHESIS in an organism or community that the file does not name
Subsystem of Reduced_model_CF_ZeLa_P6_Bio148 (LewisLabUCSD/iCHO3K), a genome-scale metabolic model of an organism or community that the file does not name. It holds 52 reactions and 44 genes.

reaction | equation | compartment | EC | gene rule | PMID
GMP synthase | atp c10h12n5o13p3 + ammonium + xanthosine 5'-phosphate -> amp c10h12n5o7p + 2 H+ + diphosphate + gmp c10h12n5o8p | cytosol | - | Gmps | -
Cholesterol 25-Hydroxylase | o2 + H+ + NADPH + chsterol c -> h2o + NADP+ + 25-hydroxycholesterol | endoplasmic reticulum | - | Ch25h | -
Cholest-5-ene-3beta,7alpha-diol:NAD+ 3-oxidoreductase Bile acid biosynthesis EC:1.1.1.181 | NADP+ + 25-hydroxycholesterol <-> H+ + NADPH + 7alpha-hydroxycholest-4-en-3-one | endoplasmic reticulum | - | Hsd3b7 | -
sterol 12-alpha-hydroxylase | o2 + H+ + NADPH + 7alpha-hydroxycholest-4-en-3-one -> h2o + NADP+ + 7alpha,12alpha-dihydroxycholest-4-en-3-one | endoplasmic reticulum | 1.14.13.95 | LOC100770995 | -
Active transport | h2o [endoplasmic reticulum] + atp c10h12n5o13p3 [endoplasmic reticulum] + 7alpha,12alpha-dihydroxycholest-4-en-3-one [endoplasmic reticulum] -> H+ [endoplasmic reticulum] + adp c10h12n5o10p2 [endoplasmic reticulum] + phosphate [endoplasmic reticulum] + 7alpha,12alpha-dihydroxycholest-4-en-3-one [cytosol] | several | - | - | -
aldo-keto reductase family 1, member D1 (delta 4-3-ketosteroid-5-beta-reductase) | H+ + NADPH + 7alpha,12alpha-dihydroxycholest-4-en-3-one -> NADP+ + 7alpha,12alpha-dihydroxy-5beta-cholestan-3-one | cytosol | 1.3.99.6 | Akr1d1 | -
aldo-keto reductase family 1, member C4 (chlordecone reductase; 3-alpha hydroxysteroid dehydrogenase, type I; dihydrodiol dehydrogenase 4) | H+ + NADH + 7alpha,12alpha-dihydroxy-5beta-cholestan-3-one -> NAD+ + 3alpha,7alpha,12alpha-trihydroxy-5beta-cholestane | cytosol | 1.1.1.50 | LOC100770100 | -
GapFill-R04807 | H+ + o2 + NADPH + 3alpha,7alpha,12alpha-trihydroxy-5beta-cholestane <-> h2o + NADP+ + 5beta-Cholestane-3alpha,7alpha,12alpha,26-tetrol | cytosol | - | LOC100751584 | -
RE2625 | NAD+ + 5beta-Cholestane-3alpha,7alpha,12alpha,26-tetrol <-> H+ + NADH + (25R)-3alpha,7alpha,12alpha-trihydroxy-5beta-cholestan-26-al | cytosol | - | - | -
Aldehyde Dehydrogenase (NAD+) | 2 H+ + NADH + 3alpha,7alpha,12alpha-trihydroxy-5beta-cholestanoate <-> h2o + NAD+ + (25R)-3alpha,7alpha,12alpha-trihydroxy-5beta-cholestan-26-al | cytosol | - | Aldh9a1 or LOC100757371 | -
Alpha-Methylacyl Coenzyme A Racemase | (25r)-3alpha,7alpha,12alpha-trihydroxy-5beta-cholestan-26-oyl coenzyme a -> (25s)-3alpha,7alpha,12alpha-trihydroxy-5beta-cholestan-26-oyl coenzyme a | mitochondrion | - | LOC100758278 | -
Acyl Coenzyme A Oxidase | o2 + (25s)-3alpha,7alpha,12alpha-trihydroxy-5beta-cholestan-26-oyl coenzyme a -> hydrogen peroxide + 3alpha,7alpha,12alpha-trihydroxy-5beta-cholest-24-enoyl coenzyme a | mitochondrion | - | Acox3 or Acox1 | -
Propanoyl Coenzyme A C-Acyltransferase | CoA + 3a,7a,12a-trihydroxy-5b-24-oxocholestanoyl coenzyme a -> propanoyl-coa + choloyl-coa(4-) | mitochondrion | - | LOC100754813 or Scp2 or Myo5b | -
RE1834 | h2o + choloyl-coa(4-) <-> CoA + H+ + cholate c | mitochondrion | - | LOC100772859 or Acot7 | -
RE2649 | h2o + propanoyl-coa -> CoA + H+ + propionate (n-c3:0) | mitochondrion | - | LOC100753522 or Acot7 | -
5-beta-cholestane-3-alpha,7-alpha,12-alpha-triol 27-hydroxylase | NADP+ + 5beta-Cholestane-3alpha,7alpha,12alpha,26-tetrol -> H+ + NADPH + 3alpha,7alpha,12alpha-trihydroxy-5beta-cholestan-26-al | mitochondrion | - | LOC100751584 and Fdx1 and Fdxr | -
5-beta-cholestane-3-alpha,7-alpha,12-alpha-triol 27-hydroxylase | h2o + NADP+ + 3alpha,7alpha,12alpha-trihydroxy-5beta-cholestan-26-al <-> 2 H+ + NADPH + 3alpha,7alpha,12alpha-trihydroxy-5beta-cholestanoate | mitochondrion | 1.14.13.15 | LOC100751584 and Fdx1 and Fdxr | -
RE2626M | 5 H+ + 3 o2 + 6 reduced + (25R)-3alpha,7alpha,12alpha-trihydroxy-5beta-cholestan-26-al <-> 4 h2o + 3alpha,7alpha,12alpha-trihydroxy-5beta-cholestanoate + 6 oxidized | mitochondrion | - | LOC100751584 | -
RE1804M | 5 H+ [cytosol] + 3 o2 [cytosol] + 3alpha,7alpha,26-trihydroxy-5beta-cholestane [mitochondrion] + 6 reduced [cytosol] <-> 4 h2o [mitochondrion] + 6 oxidized [mitochondrion] + 3alpha,7alpha-dihydroxy-5beta-cholestan-26-al [mitochondrion] | several | - | LOC100751584 | -
RE2625M | 5 H+ [cytosol] + 3 o2 [cytosol] + 6 reduced [cytosol] + 5beta-Cholestane-3alpha,7alpha,12alpha,26-tetrol [mitochondrion] <-> 4 h2o [mitochondrion] + 6 oxidized [mitochondrion] + (25R)-3alpha,7alpha,12alpha-trihydroxy-5beta-cholestan-26-al [mitochondrion] | several | - | LOC100751584 | -
RE1807 | h2o + NADP+ + 3alpha,7alpha-dihydroxy-5beta-cholestan-26-al <-> 2 H+ + NADPH + 3alpha,7alpha-dihydroxy-5beta-cholestanate | mitochondrion | - | LOC100751584 and Fdx1 and Fdxr | -
Aldehyde Dehydrogenase (NAD+) | 2 H+ + NADH + 3alpha,7alpha,12alpha-trihydroxy-5beta-cholestanoate -> h2o + NAD+ + (25R)-3alpha,7alpha,12alpha-trihydroxy-5beta-cholestan-26-al | mitochondrion | - | Aldh2 or Aldh1b1 or Aldh7a1 | -
5-beta-cytochrome P450, family 27, subfamily A, polypeptide 1 | H+ + o2 + NADPH + 3alpha,7alpha-dihydroxy-5beta-cholestane -> h2o + NADP+ + 3alpha,7alpha,26-trihydroxy-5beta-cholestane | mitochondrion | 1.14.13.15 | LOC100751584 and Fdx1 and Fdxr | -
cytochrome P450, family 7, subfamily A, polypeptide 1 | o2 + H+ + NADPH + chsterol c -> h2o + NADP+ + 7 alpha-hydroxycholesterol | endoplasmic reticulum | 1.14.13.17 | Cyp7a1 | -
RE1796 | NAD+ + 7 alpha-hydroxycholesterol -> H+ + NADH + 7alpha-hydroxycholest-4-en-3-one | endoplasmic reticulum | 1.1.1.181 | Hsd3b7 | -
hydroxy-delta-5-steroid dehydrogenase, 3 beta- and steroid delta-isomerase 7 | NADP+ + 7 alpha-hydroxycholesterol -> H+ + NADPH + 7alpha-hydroxycholest-4-en-3-one | endoplasmic reticulum | 1.1.1.181 | Hsd3b7 | -
alcohol dehydrogenase Bile acid biosynthesis EC:1.1.1.1 | NAD+ + 3alpha,7alpha,26-trihydroxy-5beta-cholestane <-> H+ + NADH + 3alpha,7alpha-dihydroxy-5beta-cholestan-26-al | cytosol | - | LOC100767061 or Adh7 or Adh5 | -
3Alpha, 7Alpha-Dihydroxy-5Beta-Cholestan-26-Al:NAD+ Oxidoreductase Bile Acid Biosynthesis | h2o + NAD+ + 3alpha,7alpha-dihydroxy-5beta-cholestan-26-al <-> 2 H+ + NADH + 3alpha,7alpha-dihydroxy-5beta-cholestanate | cytosol | - | LOC100757658 or Aldh2 or Aldh1b1 or Aldh9a1 or Aldh7a1 | -
RE1796 | NAD+ + 20-hydroxycholesterol <-> H+ + NADH + 7alpha-hydroxycholest-4-en-3-one | mitochondrion | - | LOC100770922 | -
RE1810 | 2 NADP+ + 3alpha,7alpha-dihydroxy-5beta-cholestane <-> 2 H+ + 2 NADPH + 7alpha-hydroxycholest-4-en-3-one | mitochondrion | - | - | -
Palmitoyl Coenzyme A Hydrolase | h2o + propanoyl-coa <-> H+ + CoA + propionate (n-c3:0) | cytosol | - | LOC100753259 or LOC100753824 or Acot7 or Baat or LOC100756541 or Them5 or Them4 or LOC100772859 or LOC100773433 or LOC118238884 | -
Very-long-chain-fatty-acid-CoA ligase | CoA + atp c10h12n5o13p3 + 3alpha,7alpha,12alpha-trihydroxy-5beta-cholestanoate -> diphosphate + amp c10h12n5o7p + 3alpha,7alpha,12alpha-trihydroxy-5beta-cholestanoyl-coa | peroxisome | 6.2.1.7 | Slc27a2 | -
alpha-methylacyl-CoA racemase | 3alpha,7alpha,12alpha-trihydroxy-5beta-cholestanoyl-coa -> 3alpha,7alpha,12alpha-trihydroxy-5beta-cholestanoyl-coa(s) | peroxisome | - | LOC100758278 | -
acyl-Coenzyme A oxidase 2, branched chain | o2 + FADH2 + 3alpha,7alpha,12alpha-trihydroxy-5beta-cholestanoyl-coa(s) -> 2 h2o + FAD + 3alpha,7alpha,12alpha-trihydroxy-5beta-cholest-24-enoyl-coa | peroxisome | - | Acox2 | -
(24R,25R)-3alpha,7alpha,12alpha,24-tetrahydroxy-5beta-cholestanoyl- CoA hydro-lyase | h2o + 3alpha,7alpha,12alpha-trihydroxy-5beta-cholest-24-enoyl-coa -> 3alpha,7alpha,12alpha,24-tetrahydroxy-5beta-cholestanoyl-coa | peroxisome | - | Hsd17b4 | -
hydroxysteroid (17-beta) dehydrogenase 4 | NAD+ + 3alpha,7alpha,12alpha,24-tetrahydroxy-5beta-cholestanoyl-coa -> H+ + NADH + 3alpha,7alpha,12alpha-trihydroxy-5beta-24-oxocholestanoyl-coa | peroxisome | - | Hsd17b4 | -
peroxisomal thiolase 2 | CoA + 3alpha,7alpha,12alpha-trihydroxy-5beta-24-oxocholestanoyl-coa -> choloyl-coa(4-) + propanoyl-coa | peroxisome | 2.3.1.176 | Scp2 | -
RE1834 | h2o + choloyl-coa(4-) <-> H+ + CoA + cholate c | peroxisome | - | LOC100761464 or LOC100773433 or Baat | -
Propanoyl Coenzyme A:Acetyl Coenzyme A C-Acyltransferase Bile Acid Biosynthesis | 4 H+ + chenodeoxycholoyl coenzyme a + propanoyl-coa -> h2o + CoA + 3alpha,7alpha-dihydroxy-5beta-cholestanoyl-coa | peroxisome | - | (Acaa2 and Hadhb) or (Hadhb and LOC100754813) | -
alpha-methylacyl-CoA oxidase | 0.5 o2 + 3alpha,7alpha-dihydroxy-5beta-cholestanoyl-coa -> h2o + 3alpha,7alpha-dihydroxy-5beta-cholest-24-enoyl-coa | peroxisome | - | Acox2 or LOC100758278 | -
3Alpha, 7Alpha, 12Alpha-Trihydroxy-5Beta-Cholest-24-Enoyl Coenzyme A Hydratase | h2o + 3alpha,7alpha-dihydroxy-5beta-cholest-24-enoyl-coa -> 3alpha,7alpha,24-trihydroxy-5beta-cholestanoyl-coa | peroxisome | - | Hsd17b4 | -
Hydroxysteroid (17-Beta) Dehydrogenase 4 | o2 + 2 H+ + 2 NADPH + 3alpha,7alpha,24-trihydroxy-5beta-cholestanoyl-coa -> 3 h2o + 2 NADP+ + 3alpha,7alpha-dihydroxy-5beta-cholest-24-enoyl-coa | peroxisome | - | Hsd17b4 | -
hydroxysteroid (17-beta) dehydrogenase 4 | h2o + NADP+ + 3alpha,7alpha-dihydroxy-5beta-cholest-24-enoyl-coa -> H+ + NADPH + 3alpha,7alpha-dihydroxy-5beta-24-oxocholestanoyl-coa | peroxisome | - | Hsd17b4 | -
peroxisomal thiolase 2 | CoA + 3alpha,7alpha-dihydroxy-5beta-24-oxocholestanoyl-coa -> chenodeoxycholoyl coenzyme a + propanoyl-coa | peroxisome | - | Scp2 | -
RE2649 | h2o + propanoyl-coa <-> H+ + CoA + propionate | peroxisome | - | LOC100761464 or LOC100773433 or Baat | -
3Alpha, 7Alpha, 12Alpha-Trihydroxy-5Beta-Cholest-24-Enoyl Coenzyme A Hydratase | NAD+ + 3alpha,7alpha,24-trihydroxy-5beta-cholestanoyl-coa -> H+ + NADH + 3alpha,7alpha-dihydroxy-24-oxo-5beta-cholestanoyl coenzyme a | peroxisome | - | Hsd17b4 | -
Propanoyl Coenzyme A C-Acyltransferase | CoA + 3alpha,7alpha-dihydroxy-24-oxo-5beta-cholestanoyl coenzyme a -> chenodeoxycholoyl coenzyme a + propanoyl-coa | peroxisome | - | LOC100754813 or Scp2 or Myo5b | -
Alpha-Methylacyl Coenzyme A Racemase | 3alpha,7alpha-dihydroxy-5beta-cholestanoyl-coa <-> 25(s)dhca coenzyme a | peroxisome | - | LOC100758278 | -
3Alpha, 7Alpha, 12Alpha-Trihydroxy-5Beta-Cholestanoyl Coenzyme A 24-Hydroxylase | o2 + 25(s)dhca coenzyme a -> hydrogen peroxide + 3alpha,7alpha-dihydroxy-5beta-cholest-24-enoyl-coa | peroxisome | - | Acox2 | -
Propionyl Coenzyme A C2-Trimethyltridecanoyltransferase | o2 + CoA + 3alpha,7alpha-dihydroxy-5beta-cholestanoyl-coa -> h2o + chenodeoxycholoyl coenzyme a + propanoyl-coa | peroxisome | - | Scp2 | -
hydroxysteroid (17-beta) dehydrogenase 4 | h2o + NADP+ + 3alpha,7alpha,12alpha-trihydroxy-5beta-cholest-24-enoyl-coa -> H+ + NADPH + 3alpha,7alpha,12alpha-trihydroxy-5beta-24-oxocholestanoyl-coa | peroxisome | - | Hsd17b4 | -
acyl-Coenzyme A dehydrogenase family, member 9 Bile acid biosynthesis EC:1.3.3.6 | o2 + 3alpha,7alpha,12alpha-trihydroxy-5beta-cholestanoyl-coa -> hydrogen peroxide + 3alpha,7alpha,12alpha-trihydroxy-5beta-cholest-24-enoyl-coa | peroxisome | - | Acad9 | -

Genes: Gmps, Hsd17b4, Acox2, LOC100770100, Akr1d1, LOC100758278, Ch25h, LOC100751584, Acox3, Acox1, LOC100754813, Scp2, Myo5b, Hsd3b7, Fdx1, Fdxr, Cyp7a1, LOC100770995, LOC100757658, Aldh2, Aldh1b1, Aldh9a1, Aldh7a1, Acaa2, Hadhb, Acad9, LOC100767061, Adh7, Adh5, LOC100770922, LOC100772859, Acot7, LOC100761464, LOC100773433, Baat, LOC100753259, LOC100753824, LOC100756541, Them5, Them4, LOC118238884, LOC100753522, LOC100757371, Slc27a2